One subsystem of unknown_taxon_SEED_model (freiburgermsu/CommScores), a genome-scale metabolic model of an organism or community that the file does not name: 18 reactions and 36 genes.
The model file names no subsystems; reactions are grouped by the subsystem or pathway that their identifiers have in BiGG, VMH, KEGG or MetaCyc, so a group may be only a fragment of its pathway.

reaction | equation | compartment | EC | gene rule | PMID
NAD+ phosphohydrolase | H2O + NAD => AMP + 2 H+ + Nicotinamide ribonucleotide | cytosol | 3.6.1.22, 3.6.1.9 | LA_S10_assembly.RAST.CDS.4034 or LA_S10_assembly.RAST.CDS.4034_mRNA | -
Nicotinamide ribonucleotide phosphohydrolase | H2O + Nicotinamide ribonucleotide => Phosphate + N-Ribosylnicotinamide | cytosol | 3.1.3.5 | LA_S10_assembly.RAST.CDS.1024 or LA_S10_assembly.RAST.CDS.3703 or LA_S10_assembly.RAST.CDS.2775 | -
N-Ribosylnicotinamide:orthophosphate ribosyltransferase | Phosphate + N-Ribosylnicotinamide <=> H+ + Nicotinamide + Ribose 1-phosphate | cytosol | 2.4.2.1 | LA_S10_assembly.RAST.CDS.2044 or LA_S10_assembly.RAST.CDS.2044_mRNA | -
Nicotinamide amidohydrolase | H2O + Nicotinamide => NH3 + Niacin | cytosol | 3.5.1.19, 3.5.1.4 | LA_S10_assembly.RAST.CDS.363 or LA_S10_assembly.RAST.CDS.363_mRNA | -
nicotinic acid mononucleotide pyrophosphorylase | H2O + ATP + PRPP + Niacin => ADP + Phosphate + PPi + H+ + Nicotinate ribonucleotide | cytosol | 2.4.2.11, 6.3.4.21 | LA_S10_assembly.RAST.CDS.600 or LA_S10_assembly.RAST.CDS.600_mRNA | -
Nicotinate D-ribonucleotide phosphohydrolase | H2O + Nicotinate ribonucleotide => Phosphate + Nicotinate D-ribonucleoside | cytosol | 3.1.3.5 | LA_S10_assembly.RAST.CDS.1024 or LA_S10_assembly.RAST.CDS.2775 or (LA_S10_assembly.RAST.CDS.2514 or LA_S10_assembly.RAST.CDS.2514_mRNA or LA_S10_assembly.RAST.CDS.2775 or LA_S10_assembly.RAST.CDS.3896) | -
Nicotinate D-ribonucleoside:orthophosphate ribosyltransferase | Phosphate + Nicotinate D-ribonucleoside <=> H+ + Niacin + Ribose 1-phosphate | cytosol | 2.4.2.1 | LA_S10_assembly.RAST.CDS.2044 or LA_S10_assembly.RAST.CDS.2044_mRNA | -
Nicotinate D ribonucleotide diphosphate phosphoribosyltransferase | PPi + Nicotinate ribonucleotide <=> PRPP + Niacin | cytosol | 2.4.2.11 | LA_S10_assembly.RAST.CDS.600 or LA_S10_assembly.RAST.CDS.600_mRNA | -
Nicotinate nucleotide pyrophosphate phosphoribosyltransferase carboxylating | H+ + PRPP + Quinolinate => CO2 + PPi + Nicotinate ribonucleotide | cytosol | 2.4.2.19 | LA_S10_assembly.RAST.CDS.1933 or LA_S10_assembly.RAST.CDS.1933_mRNA | -
Nicotinamide-D-ribonucleotide amidohydrolase | H2O + Nicotinamide ribonucleotide <=> NH3 + Nicotinate ribonucleotide | cytosol | 3.5.1.42 | LA_S10_assembly.RAST.CDS.2815 or LA_S10_assembly.RAST.CDS.2815_mRNA or LA_S10_assembly.RAST.CDS.2859 or LA_S10_assembly.RAST.CDS.2859_mRNA | -
ATP:nicotinamide-nucleotide adenylyltransferase | ATP + Nicotinate ribonucleotide <=> PPi + Deamido-NAD | cytosol | 2.7.7.1, 2.7.7.18 | LA_S10_assembly.RAST.CDS.856 or LA_S10_assembly.RAST.CDS.856_mRNA | -
deamido NAD plus ammonia ligase AMP forming | ATP + NH3 + Deamido-NAD => NAD + PPi + AMP + 2 H+ | cytosol | 6.3.1.5, 6.3.5.1 | LA_S10_assembly.RAST.CDS.337 or LA_S10_assembly.RAST.CDS.337_mRNA | -
ATP:N-ribosylnicotinamide 5'-phosphotransferase | ATP + N-Ribosylnicotinamide => ADP + H+ + Nicotinamide ribonucleotide | cytosol | 2.7.1.22 | LA_S10_assembly.RAST.CDS.2039 | -
ATP:nicotinamide-nucleotide adenylyltransferase | ATP + Nicotinamide ribonucleotide => NAD + PPi | cytosol | 2.7.7.1, 2.7.7.18 | (LA_S10_assembly.RAST.CDS.856 or LA_S10_assembly.RAST.CDS.856_mRNA) or LA_S10_assembly.RAST.CDS.2039 | -
NADPH:NAD+ oxidoreductase (B-specific) | NAD + NADPH => NADH + NADP | cytosol | 1.6.1.1, 1.6.1.2, 1.6.1.3 | (LA_S10_assembly.RAST.CDS.3796 or LA_S10_assembly.RAST.CDS.3796_mRNA) or (LA_S10_assembly.RAST.CDS.180 and LA_S10_assembly.RAST.CDS.180 and (LA_S10_assembly.RAST.CDS.179 or LA_S10_assembly.RAST.CDS.179_mRNA)) | -
ATP:NAD+ 2'-phosphotransferase | ATP + NAD <=> NADP + ADP + H+ | cytosol | 2.7.1.23 | LA_S10_assembly.RAST.CDS.2905 or LA_S10_assembly.RAST.CDS.2905_mRNA | -
L aspartate oxygen oxidoreductase | O2 + L-Aspartate => H2O2 + H+ + Iminoaspartate | cytosol | 1.4.3.16 | LA_S10_assembly.RAST.CDS.2586 or LA_S10_assembly.RAST.CDS.2586_mRNA | -
glycerone phosphate iminosuccinate alkyltransferase cyclizing | Glycerone-phosphate + Iminoaspartate => 2 H2O + Phosphate + Quinolinate | cytosol | 2.5.1.72 | LA_S10_assembly.RAST.CDS.785 or LA_S10_assembly.RAST.CDS.785_mRNA | -

Genes: LA_S10_assembly.RAST.CDS.785, LA_S10_assembly.RAST.CDS.785_mRNA, LA_S10_assembly.RAST.CDS.1024, LA_S10_assembly.RAST.CDS.2775, LA_S10_assembly.RAST.CDS.2514, LA_S10_assembly.RAST.CDS.2514_mRNA, LA_S10_assembly.RAST.CDS.3896, LA_S10_assembly.RAST.CDS.3703, LA_S10_assembly.RAST.CDS.2815, LA_S10_assembly.RAST.CDS.2815_mRNA, LA_S10_assembly.RAST.CDS.2859, LA_S10_assembly.RAST.CDS.2859_mRNA, LA_S10_assembly.RAST.CDS.1933, LA_S10_assembly.RAST.CDS.1933_mRNA, LA_S10_assembly.RAST.CDS.363, LA_S10_assembly.RAST.CDS.363_mRNA, LA_S10_assembly.RAST.CDS.856, LA_S10_assembly.RAST.CDS.856_mRNA, LA_S10_assembly.RAST.CDS.2044, LA_S10_assembly.RAST.CDS.2044_mRNA, LA_S10_assembly.RAST.CDS.2039, LA_S10_assembly.RAST.CDS.600, LA_S10_assembly.RAST.CDS.600_mRNA, LA_S10_assembly.RAST.CDS.4034, LA_S10_assembly.RAST.CDS.4034_mRNA, LA_S10_assembly.RAST.CDS.3796, LA_S10_assembly.RAST.CDS.3796_mRNA, LA_S10_assembly.RAST.CDS.180, LA_S10_assembly.RAST.CDS.179, LA_S10_assembly.RAST.CDS.179_mRNA, LA_S10_assembly.RAST.CDS.2905, LA_S10_assembly.RAST.CDS.2905_mRNA, LA_S10_assembly.RAST.CDS.2586, LA_S10_assembly.RAST.CDS.2586_mRNA, LA_S10_assembly.RAST.CDS.337, LA_S10_assembly.RAST.CDS.337_mRNA

Subsystem: Nicotinate and nicotinamide metabolism